A KEGG organism pathway
Organism: Serratia entomophila (Prokaryotes > Bacteria > Enterobacteria > Serratia)
Derived from the reference map by orthology, which does not show that the pathway is active here.
Only part of this genome's gene assignments is listed here. (part 2 of 2)

Reaction sequence 11:
Step 3: Precursor Z => Molybdopterin. Precursor Z + 2 Thiocarboxy-[sulfur-carrier protein] <=> Molybdopterin + 2 Sulfur-carrier protein (R09395, EC 2.8.1.12). Catalysed by molybdopterin synthase catalytic subunit: moaE (KHA73_06865).
Step 4: Molybdopterin => Adenylated molybdopterin. ATP + Molybdopterin <=> Diphosphate + Adenylated molybdopterin (R09726, EC 2.7.7.75). Catalysed by molybdopterin adenylyltransferase: moaB (KHA73_06850); molybdopterin adenylyltransferase: mog (KHA73_03005).
Step 5: Adenylated molybdopterin => Molybdoenzyme molybdenum cofactor. Adenylated molybdopterin + Molybdate <=> Molybdoenzyme molybdenum cofactor + AMP + H2O (R09735, EC 2.10.1.1). Catalysed by molybdopterin molybdotransferase: moeA (KHA73_07905).

Reaction sequence 12:
Step 1: IMP => N6-(1,2-Dicarboxyethyl)-AMP. GTP + IMP + L-Aspartate <=> GDP + Orthophosphate + N6-(1,2-Dicarboxyethyl)-AMP (R01135, EC 6.3.4.4). Catalysed by adenylosuccinate synthase: KHA73_01610.
Step 2: N6-(1,2-Dicarboxyethyl)-AMP => AMP. N6-(1,2-Dicarboxyethyl)-AMP <=> Fumarate + AMP (R01083, EC 4.3.2.2). Catalysed by adenylosuccinate lyase: purB (KHA73_10320).
Step 3: AMP => ADP. ATP + AMP <=> 2 ADP (R00127, EC 2.7.4.3). Catalysed by adenylate kinase: adk (KHA73_05555).
Step 4: ADP => ATP. ATP + NDP <=> ADP + Nucleoside triphosphate (R00331, EC 2.7.4.6). Catalysed by nucleoside-diphosphate kinase: ndk.

Reaction sequence 13 (genes listed for only part of it):
Step 1: L-Valine <=> 3-Methyl-2-oxobutanoic acid. L-Valine + 2-Oxoglutarate <=> 3-Methyl-2-oxobutanoic acid + L-Glutamate (R01214, EC 2.6.1.42). Catalysed by branched-chain amino acid aminotransferase: KHA73_00075.
Step 2: 3-Methyl-2-oxobutanoic acid => 2-Dehydropantoate. 5,10-Methylenetetrahydrofolate + 3-Methyl-2-oxobutanoic acid + H2O <=> Tetrahydrofolate + 2-Dehydropantoate (R01226, EC 2.1.2.11). Catalysed by 3-methyl-2-oxobutanoate hydroxymethyltransferase: panB (KHA73_20060).
Step 3: 2-Dehydropantoate => (R)-Pantoate. Reaction R02472.
Step 4: New starting compound: L-Aspartate => beta-Alanine. L-Aspartate <=> beta-Alanine + CO2 (R00489, EC 4.1.1.11). Catalysed by aspartate 1-decarboxylase: panD (KHA73_20070).
Step 5: (R)-Pantoate + beta-Alanine => Pantothenate. ATP + (R)-Pantoate + beta-Alanine <=> AMP + Diphosphate + Pantothenate (R02473, EC 6.3.2.1). Catalysed by pantoate--beta-alanine ligase: panC (KHA73_20065).

Reaction sequence 14:
Step 1: Octanoyl-[acp] => [Lipoyl-carrier protein E2]-N6-octanoyl-L-lysine. Octanoyl-[acp] + Lipoyl-carrier protein E2 <=> [Lipoyl-carrier protein E2]-N6-octanoyl-L-lysine + Acyl-carrier protein (R12427, EC 2.3.1.181). Catalysed by lipoyl(octanoyl) transferase: lipB (KHA73_06165).
Step 2: [Lipoyl-carrier protein E2]-N6-octanoyl-L-lysine => Enzyme N6-(dihydrolipoyl)lysine. [Lipoyl-carrier protein E2]-N6-octanoyl-L-lysine + [Fe-S] cluster scaffold protein carrying a [4Fe-4S]2+ cluster + 2 S-Adenosyl-L-methionine + 2 Reduced [2Fe-2S] ferredoxin + 8 H+ <=> Enzyme N6-(dihydrolipoyl)lysine + [Fe-S] cluster scaffold protein + 2 Hydrogen sulfide + 4 Fe2+ + 2 L-Methionine + 2 5'-Deoxyadenosine + 2 Oxidized [2Fe-2S] ferredoxin (R12423, EC 2.8.1.8). Catalysed by lipoyl synthase: lipA (KHA73_06160).
Step 3: From the substrate of step 1: Octanoyl-[acp] => [Glycine cleavage system H]-N6-octanoyl-L-lysine. Octanoyl-[acp] + Glycine cleavage system H <=> [Glycine cleavage system H]-N6-octanoyl-L-lysine + Acyl-carrier protein (R12428, EC 2.3.1.181). Catalysed by lipoyl(octanoyl) transferase: lipB.
Step 4: [Glycine cleavage system H]-N6-octanoyl-L-lysine => Dihydrolipoylprotein. [Glycine cleavage system H]-N6-octanoyl-L-lysine + [Fe-S] cluster scaffold protein carrying a [4Fe-4S]2+ cluster + 2 S-Adenosyl-L-methionine + 2 Reduced [2Fe-2S] ferredoxin + 8 H+ <=> Dihydrolipoylprotein + [Fe-S] cluster scaffold protein + 2 Hydrogen sulfide + 4 Fe2+ + 2 L-Methionine + 2 5'-Deoxyadenosine + 2 Oxidized [2Fe-2S] ferredoxin (R12424, EC 2.8.1.8). Catalysed by lipoyl synthase: lipA.

Reaction sequence 15:
Step 1: L-Glutamate => gamma-L-Glutamyl-L-cysteine. ATP + L-Glutamate + L-Cysteine <=> ADP + Orthophosphate + gamma-L-Glutamyl-L-cysteine (R00894, EC 6.3.2.2). Catalysed by glutamate---cysteine ligase: gshA (KHA73_03825).
Step 2: gamma-L-Glutamyl-L-cysteine => Glutathione. ATP + gamma-L-Glutamyl-L-cysteine + Glycine <=> ADP + Orthophosphate + Glutathione (R00497, EC 6.3.2.3). Catalysed by glutathione synthase: gshB (KHA73_20205).

Reaction sequence 16 (genes listed for only part of it):
Step 1: Chorismate <=> Isochorismate. Reaction R01717.
Step 2: Isochorismate => 2-Succinyl-5-enolpyruvyl-6-hydroxy-3-cyclohexene-1-carboxylate. Isochorismate + 2-Oxoglutarate <=> 2-Succinyl-5-enolpyruvyl-6-hydroxy-3-cyclohexene-1-carboxylate + CO2 (R08165, EC 2.2.1.9). Catalysed by 2-succinyl-5-enolpyruvyl-6-hydroxy-3-cyclohexene-1-carboxylate synthase: menD (KHA73_16545).
Step 3: 2-Succinyl-5-enolpyruvyl-6-hydroxy-3-cyclohexene-1-carboxylate => (1R,6R)-6-Hydroxy-2-succinylcyclohexa-2,4-diene-1-carboxylate. 2-Succinyl-5-enolpyruvyl-6-hydroxy-3-cyclohexene-1-carboxylate <=> (1R,6R)-6-Hydroxy-2-succinylcyclohexa-2,4-diene-1-carboxylate + Pyruvate (R08166, EC 4.2.99.20). Catalysed by 2-succinyl-6-hydroxy-2,4-cyclohexadiene-1-carboxylate synthase: menH (KHA73_16540).
Step 4: (1R,6R)-6-Hydroxy-2-succinylcyclohexa-2,4-diene-1-carboxylate => 2-Succinylbenzoate. 2-Succinylbenzoate + H2O <=> (1R,6R)-6-Hydroxy-2-succinylcyclohexa-2,4-diene-1-carboxylate (R04031, EC 4.2.1.113). Catalysed by o-succinylbenzoate synthase: menC (KHA73_16530).
Step 5: 2-Succinylbenzoate => 2-Succinylbenzoyl-CoA. ATP + 2-Succinylbenzoate + CoA <=> AMP + Diphosphate + 2-Succinylbenzoyl-CoA (R04030, EC 6.2.1.26). Catalysed by o-succinylbenzoate---CoA ligase: menE (KHA73_16525).
Step 6: 2-Succinylbenzoyl-CoA => 1,4-Dihydroxy-2-naphthoyl-CoA. 2-Succinylbenzoyl-CoA <=> 1,4-Dihydroxy-2-naphthoyl-CoA + H2O (R07263, EC 4.1.3.36). Catalysed by naphthoate synthase: menB (KHA73_16535).
Step 7: 1,4-Dihydroxy-2-naphthoyl-CoA => 1,4-Dihydroxy-2-naphthoate. 1,4-Dihydroxy-2-naphthoyl-CoA + H2O <=> 1,4-Dihydroxy-2-naphthoate + CoA (R07262, EC 3.1.2.28). Catalysed by 1,4-dihydroxy-2-naphthoyl-CoA hydrolase: menI (KHA73_11060).
Step 8: 1,4-Dihydroxy-2-naphthoate + all-trans-Polyprenyl diphosphate => Demethylmenaquinol. all-trans-Polyprenyl diphosphate + 1,4-Dihydroxy-2-naphthoate <=> Demethylmenaquinol + Diphosphate + CO2 (R10757, EC 2.5.1.74). Catalysed by 1,4-dihydroxy-2-naphthoate polyprenyltransferase: KHA73_23730.
Step 9: Demethylmenaquinol => Menaquinol. Demethylmenaquinol + S-Adenosyl-L-methionine <=> Menaquinol + S-Adenosyl-L-homocysteine (R09736, EC 2.1.1.163). Catalysed by demethylmenaquinone methyltransferase / 2-methoxy-6-polyprenyl-1,4-benzoquinol methylase: ubiE.

Reaction sequence 17 (genes listed for only part of it):
Step 1: Malonyl-[acyl-carrier protein] => Malonyl-[acp] methyl ester. S-Adenosyl-L-methionine + Malonyl-[acyl-carrier protein] <=> S-Adenosyl-L-homocysteine + Malonyl-[acp] methyl ester (R09543, EC 2.1.1.197). Catalysed by malonyl-CoA O-methyltransferase: bioC (KHA73_06815).
Step 2: Malonyl-[acp] methyl ester => 3-Ketoglutaryl-[acp] methyl ester. Malonyl-[acp] methyl ester + Malonyl-[acyl-carrier protein] <=> 3-Ketoglutaryl-[acp] methyl ester + CO2 + Acyl-carrier protein (R10115, EC 2.3.1.41). Catalysed by 3-oxoacyl-[acyl-carrier-protein] synthase I: fabB (KHA73_16965).
Step 3: 3-Ketoglutaryl-[acp] methyl ester => 3-Hydroxyglutaryl-[acp] methyl ester. Reaction R10116.
Step 4: 3-Hydroxyglutaryl-[acp] methyl ester => Enoylglutaryl-[acp] methyl ester. 3-Hydroxyglutaryl-[acp] methyl ester <=> Enoylglutaryl-[acp] methyl ester + H2O (R10117, EC 4.2.1.59). Catalysed by 3-hydroxyacyl-[acyl-carrier-protein] dehydratase: fabZ (KHA73_12070), fabZ (KHA73_18960).
Step 5: Enoylglutaryl-[acp] methyl ester => Glutaryl-[acp] methyl ester. Reaction R10118.
Step 6: Glutaryl-[acp] methyl ester => 3-Ketopimeloyl-[acp] methyl ester. Glutaryl-[acp] methyl ester + Malonyl-[acyl-carrier protein] <=> 3-Ketopimeloyl-[acp] methyl ester + CO2 + Acyl-carrier protein (R10119, EC 2.3.1.41). Catalysed by 3-oxoacyl-[acyl-carrier-protein] synthase I: fabB.
Step 7: 3-Ketopimeloyl-[acp] methyl ester => 3-Hydroxypimeloyl-[acp] methyl ester. Reaction R10120.
Step 8: 3-Hydroxypimeloyl-[acp] methyl ester => Enoylpimeloyl-[acp] methyl ester. 3-Hydroxypimeloyl-[acp] methyl ester <=> Enoylpimeloyl-[acp] methyl ester + H2O (R10121, EC 4.2.1.59). Catalysed by 3-hydroxyacyl-[acyl-carrier-protein] dehydratase: fabZ.
Step 9: Enoylpimeloyl-[acp] methyl ester => Pimeloyl-[acyl-carrier protein] methyl ester. Reaction R10122.
Step 10: Pimeloyl-[acyl-carrier protein] methyl ester => Pimeloyl-[acyl-carrier protein]. Pimeloyl-[acyl-carrier protein] methyl ester + H2O <=> Pimeloyl-[acyl-carrier protein] + Methanol (R09725, EC 3.1.1.85). Catalysed by pimeloyl-[acyl-carrier protein] methyl ester esterase: bioH (KHA73_00590).

Reaction sequence 18 (genes listed for only part of it):
Step 1: L-Glutamine => Carbamoyl phosphate. 2 ATP + L-Glutamine + HCO3- + H2O <=> 2 ADP + Orthophosphate + L-Glutamate + Carbamoyl phosphate (R00575, EC 6.3.5.5). Catalysed by carbamoyl-phosphate synthase large subunit: carB (KHA73_03105); carbamoyl-phosphate synthase small subunit: carA (KHA73_03100).
Step 2: Carbamoyl phosphate => N-Carbamoyl-L-aspartate. Carbamoyl phosphate + L-Aspartate <=> Orthophosphate + N-Carbamoyl-L-aspartate (R01397, EC 2.1.3.2). Catalysed by aspartate carbamoyltransferase catalytic subunit: pyrB (KHA73_02150); aspartate carbamoyltransferase regulatory subunit: pyrI (KHA73_02145).
Step 3: N-Carbamoyl-L-aspartate => (S)-Dihydroorotate. Reaction R01993.
Step 4: (S)-Dihydroorotate => Orotate. (S)-Dihydroorotate + Quinone <=> Orotate + Hydroquinone (R01868, EC 1.3.5.2). Catalysed by dihydroorotate dehydrogenase: pyrD (KHA73_08860).
Step 5: Orotate + 5-Phospho-alpha-D-ribose 1-diphosphate => Orotidine 5'-phosphate. Orotidine 5'-phosphate + Diphosphate <=> Orotate + 5-Phospho-alpha-D-ribose 1-diphosphate (R01870, EC 2.4.2.10). Catalysed by orotate phosphoribosyltransferase: pyrE (KHA73_23470).
Step 6: Orotidine 5'-phosphate => UMP. Orotidine 5'-phosphate <=> UMP + CO2 (R00965, EC 4.1.1.23). Catalysed by orotidine-5'-phosphate decarboxylase: pyrF (KHA73_13080).

Reaction sequence 19 (genes listed for only part of it):
Step 1: L-Aspartate => Iminoaspartate. L-Aspartate + Oxygen <=> Iminoaspartate + Hydrogen peroxide (R00481, EC 1.4.3.16). Catalysed by L-aspartate oxidase: nadB (KHA73_18430).
Step 2: Iminoaspartate => Quinolinate. Quinolinate + 2 H2O + Orthophosphate <=> Iminoaspartate + Glycerone phosphate (R04292, EC 2.5.1.72). Catalysed by quinolinate synthase: nadA (KHA73_06665).
Step 3: Quinolinate => Nicotinate D-ribonucleotide. Nicotinate D-ribonucleotide + Diphosphate + CO2 <=> Quinolinate + 5-Phospho-alpha-D-ribose 1-diphosphate (R03348, EC 2.4.2.19). Catalysed by nicotinate-nucleotide pyrophosphorylase (carboxylating): nadC (KHA73_03440).
Step 4: Nicotinate D-ribonucleotide => Deamino-NAD+. ATP + Nicotinate D-ribonucleotide <=> Diphosphate + Deamino-NAD+ (R03005, EC 2.7.7.18). Catalysed by nicotinate-nucleotide adenylyltransferase: nadD (KHA73_06205).
Step 5: Deamino-NAD+ => NAD+. Reaction R00189 or R00257.

Reaction sequence 20 (genes listed for only part of it):
Step 1: Tetrahydrofolate => 5,10-Methylenetetrahydrofolate. 5,10-Methylenetetrahydrofolate + Glycine + H2O <=> Tetrahydrofolate + L-Serine (R00945, EC 2.1.2.1). Catalysed by glycine hydroxymethyltransferase: KHA73_18240.
Step 2: 5,10-Methylenetetrahydrofolate <=> 5,10-Methenyltetrahydrofolate. 5,10-Methylenetetrahydrofolate + NADP+ <=> 5,10-Methenyltetrahydrofolate + NADPH (R01220, EC 1.5.1.5). Catalysed by methylenetetrahydrofolate dehydrogenase (NADP+) / methenyltetrahydrofolate cyclohydrolase: folD (KHA73_05700).
Step 3: 5,10-Methenyltetrahydrofolate <=> 10-Formyltetrahydrofolate. 5,10-Methenyltetrahydrofolate + H2O <=> 10-Formyltetrahydrofolate + H+ (R01655, EC 3.5.4.9). Catalysed by methylenetetrahydrofolate dehydrogenase (NADP+) / methenyltetrahydrofolate cyclohydrolase: folD.
Step 4: 10-Formyltetrahydrofolate => Tetrahydrofolate. Reaction R00943.

Further reactions:
- Cob(II)yrinate a,c diamide => Adenosyl cobyrinate a,c diamide. 2 ATP + 2 Cob(II)yrinate a,c diamide + [Reduced NADPH---hemoprotein reductase] <=> 2 Triphosphate + 2 Adenosyl cobyrinate a,c diamide + [Oxidized NADPH---hemoprotein reductase] (R12184, EC 2.5.1.17). Catalysed by cob(I)alamin adenosyltransferase: cobO (KHA73_13155).
- Coproporphyrin III => Fe-coproporphyrin III. Fe-coproporphyrin III + 2 H+ <=> Coproporphyrin III + Fe2+ (R11329, EC 4.99.1.9). Catalysed by protoporphyrin/coproporphyrin ferrochelatase: hemH.
- L-Tryptophan => L-Formylkynurenine. L-Tryptophan + Oxygen <=> L-Formylkynurenine (R00678, EC 1.13.11.11). Catalysed by tryptophan 2,3-dioxygenase: kynA (KHA73_14870).
- L-Formylkynurenine => L-Kynurenine. L-Formylkynurenine + H2O <=> Formate + L-Kynurenine (R01959, EC 3.5.1.9). Catalysed by arylformamidase: KHA73_12025.
- D-Fructose 6-phosphate => D-Mannose 6-phosphate. D-Mannose 6-phosphate <=> D-Fructose 6-phosphate (R00772, EC 5.3.1.8). Catalysed by mannose-6-phosphate isomerase: manA (KHA73_11510).
- Glycine => 5-Aminolevulinate. Succinyl-CoA + Glycine <=> 5-Aminolevulinate + CoA + CO2 (R00830, EC 2.3.1.37). Catalysed by 5-aminolevulinate synthase: hemA (KHA73_09155).
- D-Glucose 1-phosphate => UDP-glucose. UTP + D-Glucose 1-phosphate <=> Diphosphate + UDP-glucose (R00289, EC 2.7.7.9). Catalysed by UTP--glucose-1-phosphate uridylyltransferase: galU (KHA73_08065), KHA73_08070, galU (KHA73_13365).
- UDP-glucose => UDP-glucuronate. UDP-glucose + H2O + 2 NAD+ <=> UDP-glucuronate + 2 NADH + 2 H+ (R00286, EC 1.1.1.22). Catalysed by UDPglucose 6-dehydrogenase: KHA73_13360.
- Thiamin monophosphate => Thiamine. Thiamin monophosphate + H2O <=> Thiamine + Orthophosphate (R02135, EC 3.1.3.1). Catalysed by alkaline phosphatase: phoA, KHA73_20685.
- 8-Amino-7-(carboxyamino)nonanoate => Dethiobiotin. 8-Amino-7-(carboxyamino)nonanoate + ATP <=> Dethiobiotin + ADP + Orthophosphate (R12934, EC 6.3.3.3). Catalysed by dethiobiotin synthetase: bioD.
- Chorismate => 4-Amino-4-deoxychorismate. Chorismate + L-Glutamine <=> 4-Amino-4-deoxychorismate + L-Glutamate (R01716, EC 2.6.1.85). Catalysed by para-aminobenzoate synthetase component II: KHA73_00810; para-aminobenzoate synthetase component I: pabB (KHA73_13905).
- 4-Amino-4-deoxychorismate => 4-Aminobenzoate. 4-Amino-4-deoxychorismate <=> 4-Aminobenzoate + Pyruvate (R05553, EC 4.1.3.38). Catalysed by 4-amino-4-deoxychorismate lyase: pabC (KHA73_09560).
- Phylloquinone => Phylloquinol. Phylloquinone + NADH + H+ <=> Phylloquinol + NAD+ (R03816, EC 1.6.5.2). Catalysed by NAD(P)H dehydrogenase (quinone): KHA73_04385, KHA73_12250; NAD(P)H dehydrogenase (quinone): KHA73_06080.
- Heme => Heme O. Heme + H2O + trans,trans-Farnesyl diphosphate <=> Heme O + Diphosphate (R07411, EC 2.5.1.141). Catalysed by heme o synthase: cyoE (KHA73_05195).
- GTP => 7,8-Dihydroneopterin 3'-triphosphate. GTP + H2O <=> 7,8-Dihydroneopterin 3'-triphosphate + Formate (R00424, EC 3.5.4.16). Catalysed by GTP cyclohydrolase IA: folE; GTP cyclohydrolase IB: folE2.
- 7,8-Dihydroneopterin 3'-triphosphate => 6-Pyruvoyltetrahydropterin. 7,8-Dihydroneopterin 3'-triphosphate <=> 6-Pyruvoyltetrahydropterin + Triphosphate (R04286, EC 4.2.3.12). Catalysed by 6-pyruvoyltetrahydropterin/6-carboxytetrahydropterin synthase: queD (KHA73_03585).
- 4-Methyl-5-(2-phosphooxyethyl)thiazole + 4-Amino-5-hydroxymethyl-2-methylpyrimidine diphosphate => Thiamin monophosphate. 4-Amino-5-hydroxymethyl-2-methylpyrimidine diphosphate + 4-Methyl-5-(2-phosphooxyethyl)thiazole <=> Diphosphate + Thiamin monophosphate (R03223, EC 2.5.1.3). Catalysed by thiamine-phosphate pyrophosphorylase: thiE.
- Menaquinone => Menaquinol. Menaquinone + H+ + NADH <=> Menaquinol + NAD+ (R02964, EC 1.6.5.2). Catalysed by NAD(P)H dehydrogenase (quinone): KHA73_04385, KHA73_12250; NAD(P)H dehydrogenase (quinone): KHA73_06080.
- NAD+ => NADP+. ATP + NAD+ <=> ADP + NADP+ (R00104, EC 2.7.1.23). Catalysed by NAD+ kinase: nadK (KHA73_18470).
- Dihydrofolate <=> Folate. Dihydrofolate + NAD+ <=> Folate + NADH + H+ (R02235, EC 1.5.1.3). Catalysed by dihydrofolate reductase: folA.
- Folate => Tetrahydrofolate. Tetrahydrofolate + 2 NAD+ <=> Folate + 2 NADH + 2 H+ (R00937, EC 1.5.1.3). Catalysed by dihydrofolate reductase: folA.
- Tetrahydrofolate <=> THF-L-glutamate. ATP + Tetrahydrofolate + L-Glutamate <=> ADP + Orthophosphate + THF-L-glutamate (R00942, EC 6.3.2.17). Catalysed by dihydrofolate synthase / folylpolyglutamate synthase: folC.
- Folate => Tetrahydrofolate. Tetrahydrofolate + 2 NADP+ <=> Folate + 2 NADPH + 2 H+ (R00940, EC 1.5.1.3). Catalysed by dihydrofolate reductase: folA.
- Dihydrofolate <=> Folate. Dihydrofolate + NADP+ <=> Folate + NADPH + H+ (R02236, EC 1.5.1.3). Catalysed by dihydrofolate reductase: folA.
- UDP-glucuronate <=> UDP-D-galacturonate (R01385, EC 5.1.3.6). Catalysed by UDP-glucuronate 4-epimerase: KHA73_13355.
- Thiamine => 5-(2-Hydroxyethyl)-4-methylthiazole + 4-Amino-5-hydroxymethyl-2-methylpyrimidine. Thiamine + H2O <=> 4-Amino-5-hydroxymethyl-2-methylpyrimidine + 5-(2-Hydroxyethyl)-4-methylthiazole + H+ (R02133, EC 3.5.99.2). Catalysed by thiaminase (transcriptional activator TenA): tenA (KHA73_15470).
- 4-Amino-5-hydroxymethyl-2-methylpyrimidine => 4-Amino-2-methyl-5-(phosphooxymethyl)pyrimidine. ATP + 4-Amino-5-hydroxymethyl-2-methylpyrimidine <=> ADP + 4-Amino-2-methyl-5-(phosphooxymethyl)pyrimidine (R03471, EC 2.7.1.49). Catalysed by hydroxymethylpyrimidine/phosphomethylpyrimidine kinase: thiD.
- 5-(2-Hydroxyethyl)-4-methylthiazole => 4-Methyl-5-(2-phosphooxyethyl)thiazole. ATP + 5-(2-Hydroxyethyl)-4-methylthiazole <=> ADP + 4-Methyl-5-(2-phosphooxyethyl)thiazole (R04448, EC 2.7.1.50). Catalysed by hydroxyethylthiazole kinase: thiM (KHA73_17985).
- Enzyme N6-(dihydrolipoyl)lysine <=> Enzyme N6-(lipoyl)lysine. Enzyme N6-(dihydrolipoyl)lysine + NAD+ <=> Enzyme N6-(lipoyl)lysine + NADH + H+ (R07618, EC 1.8.1.4). Catalysed by dihydrolipoyl dehydrogenase: lpdA (KHA73_20130), KHA73_23815.
- L-Methionine => S-Adenosyl-L-methionine. Orthophosphate + Diphosphate + S-Adenosyl-L-methionine <=> ATP + L-Methionine + H2O (R00177, EC 2.5.1.6). Catalysed by S-adenosylmethionine synthetase: metK (KHA73_19980).
- Nicotinamide => Nicotinate. Nicotinamide + H2O <=> Nicotinate + Ammonia (R01268, EC 3.5.1.19). Catalysed by nicotinamidase/pyrazinamidase: pncA (KHA73_13460).
- Nicotinate => Nicotinate D-ribonucleotide. Nicotinate D-ribonucleotide + Diphosphate + ADP + Orthophosphate <=> Nicotinate + 5-Phospho-alpha-D-ribose 1-diphosphate + ATP + H2O + H+ (R01724, EC 6.3.4.21). Catalysed by nicotinate phosphoribosyltransferase: pncB (KHA73_08820).
- Cob(I)alamin => Cobamide coenzyme. ATP + Cob(I)alamin <=> Triphosphate + Cobamide coenzyme (R01492, EC 2.5.1.17). Catalysed by cob(I)alamin adenosyltransferase: cobO.
- Octanoic acid => [Lipoyl-carrier protein E2]-N6-octanoyl-L-lysine. ATP + Octanoic acid + Lipoyl-carrier protein E2 <=> [Lipoyl-carrier protein E2]-N6-octanoyl-L-lysine + AMP + Diphosphate (R12429, EC 6.3.1.20). Catalysed by lipoate---protein ligase: KHA73_10980.
- 7,8-Dihydrobiopterin => Tetrahydrobiopterin. Tetrahydrobiopterin + NADP+ <=> 7,8-Dihydrobiopterin + NADPH + H+ (R11765, EC 1.5.1.3). Catalysed by dihydrofolate reductase: folA.
- THF-polyglutamate <=> THF-polyglutamate. ATP + THF-polyglutamate(n) + L-Glutamate <=> ADP + Orthophosphate + THF-polyglutamate(n+1) (R04241, EC 6.3.2.17). Catalysed by dihydrofolate synthase / folylpolyglutamate synthase: folC.

Name of this pathway: Biosynthesis of cofactors - Serratia entomophila
KEGG pathway senp01240

Modules complete in this genome:
- Riboflavin biosynthesis, plants and bacteria, GTP => riboflavin/FMN/FAD (M00125)
- Tetrahydrofolate biosynthesis, GTP => THF (M00126)
- Thiamine biosynthesis, prokaryotes, AIR (+ DXP/tyrosine) => TMP/TPP (M00127)
- Adenine ribonucleotide biosynthesis, IMP => ADP,ATP (M00049)
- Pyrimidine ribonucleotide biosynthesis, UMP => UDP/UTP,CDP/CTP (M00052)
- Ubiquinone biosynthesis, prokaryotes, chorismate (+ polyprenyl-PP) => ubiquinol (M00117)
- Glutathione biosynthesis, glutamate => glutathione (M00118)
- Pantothenate biosynthesis, valine/L-aspartate => pantothenate (M00119)
- Coenzyme A biosynthesis, pantothenate => CoA (M00120)
- Heme biosynthesis, plants and bacteria, glutamate => heme (M00121)
- Biotin biosynthesis, pimeloyl-ACP/CoA => biotin (M00123)
- Pyridoxal phosphate biosynthesis, erythrose-4P => pyridoxal-P (M00124)
- Siroheme biosynthesis, glutamyl-tRNA => siroheme (M00846)
- Lipoic acid biosynthesis, plants and bacteria, octanoyl-ACP => dihydrolipoyl-E2/H (M00881)
- Molybdenum cofactor biosynthesis, GTP => molybdenum cofactor (M00880)
